One subsystem of SRR9206507.asm1 (Gibbons-Lab/2021_microbiome_course_data), a genome-scale metabolic model of an organism or community that the file does not name: 5 reactions and 10 genes.
The model file names no subsystems; reactions are grouped by the subsystem or pathway that their identifiers have in BiGG, VMH, KEGG or MetaCyc, so a group may be only a fragment of its pathway.

- Fumarate + Menaquinol 6 => Menaquinone 6 + Succinate in the cytosol. FRD5 (EC 1.3.99.1), no gene assigned.
- 2-Oxoglutarate + CoA + Oxidized ferredoxin => H+ + CO2 + Reduced ferredoxin + Succinyl-CoA in the cytosol. 2-oxoglutarate synthase (rev) (EC 1.2.7.3), encoded by k141_1_239 and k141_1_240.
- ATP + Bicarbonate + Pyruvate => ADP + H+ + Oxaloacetate + Phosphate in the cytosol. Pyruvate carboxylase (EC 6.4.1.1), encoded by k141_1_84 or k141_27_103 or k141_71_7 or k141_71_8 or k141_73_41 or (k141_71_8 and k141_73_41).
- Dihydrolipoamide + NAD+ => H+ + Lipoamide + NADH in the cytosol. Pyruvate dehydrogenase (dihydrolipoamide dehydrogenase) reversible (EC 1.8.1.4), encoded by k141_35_32 or k141_64_202 or k141_7_57.
- 2-Oxoglutarate + H+ + Lipoamide <=> CO2 + S Succinyldihydrolipoamide in the cytosol. Oxoglutarate dehydrogenase (lipoamide) (EC 1.2.4.2), no gene assigned.

Genes: k141_1_239, k141_1_240, k141_1_84, k141_27_103, k141_71_7, k141_71_8, k141_73_41, k141_35_32, k141_64_202, k141_7_57

Subsystem: TCA cycle